Fructose and mannose metabolism in Streptococcus pneumoniae GA47562
Subsystem of AGORA2 Streptococcus pneumoniae GA47562, a genome-scale metabolic model of Streptococcus pneumoniae GA47562, version 2.01. It holds 7 reactions and 7 genes.

1. D-Fructose 1-Phosphate D-Glyceraldehyde-3-Phosphate-Lyase (FBA2), EC 4.1.2.13
   D-Fructose 1-phosphate <=> Dihydroxyacetone phosphate + D-Glyceraldehyde  (cytosol)
   Genes: CN18_RS05710

2. L-fuculose 1-phosphate aldolase (FCLPA), EC 4.1.2.17
   L-Fuculose 1-phosphate <=> Dihydroxyacetone phosphate + (S)-lactaldehyde  (cytosol)
   Genes: CN18_RS13190

3. L-fucose isomerase (FCI), EC 5.3.1.25
   L-fucose <=> L-fuculose  (cytosol)
   Genes: CN18_RS13150

4. L-fuculokinase (FCLK), EC 2.7.1.51
   ATP + L-fuculose => ADP + L-Fuculose 1-phosphate + H+  (cytosol)
   Genes: CN18_RS13195

5. Hexokinase (D-Fructose:ATP) (HEX7), EC 2.7.1.1, 2.7.1.4
   ATP + D-Fructose => ADP + D-Fructose 6-phosphate + H+  (cytosol)
   Genes: CN18_RS10845

6. Mannose-6-Phosphate Isomerase (MAN6PI), EC 5.3.1.8
   D-Mannose 6-phosphate <=> D-Fructose 6-phosphate  (cytosol)
   Genes: CN18_RS07495

7. Alpha-galactosidase (EC 3.2.1.22) (MANA4)
   H2O + mannotriose (beta-1,4) <=> D-Galactose + Melibiose  (cytosol)
   Genes: CN18_RS11645

Genes: CN18_RS05710, CN18_RS13150, CN18_RS13195, CN18_RS13190, CN18_RS10845, CN18_RS07495, CN18_RS11645